One subsystem of KBase model GCF_001886695.1, a genome-scale metabolic model of Aurantiacibacter gangjinensis: 33 reactions and 30 genes.
The model file names no subsystems; reactions are grouped by the subsystem or pathway that their identifiers have in BiGG, VMH, KEGG or MetaCyc, so a group may be only a fragment of its pathway.

reaction | equation | compartment | EC | gene rule | PMID
ATP:CMP phosphotransferase | ATP + CMP + H+ <=> ADP + CDP | cytosol | 2.7.4.14, 2.7.4.25 | BMF35_RS08220 | -
2'-Deoxycytidine diphosphate:oxidized-thioredoxin 2'-oxidoreductase | CDP + trdrd => H2O + dCDP + trdox | cytosol | 1.17.4.1 | BMF35_RS01945 or BMF35_RS02005 | -
ATP:dCDP phosphotransferase | ATP + dCDP <=> ADP + dCTP | cytosol | 2.7.4.6 | BMF35_RS00035 | -
dCTP aminohydrolase | H2O + H+ + dCTP => NH3 + dUTP | cytosol | 3.5.4.13 | BMF35_RS04680 | -
ATP:dUDP phosphotransferase | ATP + dUDP <=> ADP + dUTP | cytosol | 2.7.4.6 | BMF35_RS00035 | -
dUTP nucleotidohydrolase | H2O + dUTP => PPi + 2 H+ + dUMP | cytosol | 3.6.1.19, 3.6.1.23 | BMF35_RS12210 | -
ATP:deoxyuridine 5'-phosphotransferase | ATP + Deoxyuridine <=> ADP + H+ + dUMP | cytosol | 2.7.1.21 | BMF35_RS00455 | -
2'-Deoxyuridine 5'-monophosphate phosphohydrolase | H2O + dUMP => Phosphate + Deoxyuridine | cytosol | 3.1.3.5 | BMF35_RS00215 or BMF35_RS12925 | -
5,10-Methylenetetrahydrofolate:dUMP C-methyltransferase | 5-10-Methylenetetrahydrofolate + dUMP => dTMP + Dihydrofolate | cytosol | 2.1.1.45 | BMF35_RS06135 and BMF35_RS03005 and BMF35_RS08745 | -
Thymidylate 5'-phosphohydrolase | H2O + dTMP => Phosphate + Thymidine | cytosol | 3.1.3.35, 3.1.3.5 | BMF35_RS00215 | -
ATP:thymidine 5'-phosphotransferase | ATP + Thymidine <=> ADP + H+ + dTMP | cytosol | 2.7.1.21 | BMF35_RS00455 | -
ATP:dTMP phosphotransferase | ATP + H+ + dTMP <=> ADP + dTDP | cytosol | 2.7.4.12, 2.7.4.13, 2.7.4.9 | BMF35_RS09790 | -
ATP:dTDP phosphotransferase | ATP + dTDP <=> ADP + TTP | cytosol | 2.7.4.6 | BMF35_RS00035 | -
ATP:dCMP phosphotransferase | ATP + H+ + dCMP <=> ADP + dCDP | cytosol | 2.7.4.14, 2.7.4.25 | BMF35_RS08220 | -
NADPH:oxidized-thioredoxin oxidoreductase | NADPH + H+ + trdox <=> NADP + trdrd | cytosol | 1.6.4.5, 1.8.1.9 | BMF35_RS04725 and BMF35_RS12100 | -
2'-Deoxyuridine 5'-diphosphate:oxidized-thioredoxin 2'-oxidoreductase | UDP + trdrd => H2O + dUDP + trdox | cytosol | 1.17.4.1 | BMF35_RS01945 or BMF35_RS02005 | -
ATP:CDP phosphotransferase | ATP + CDP <=> ADP + CTP | cytosol | 2.7.4.6 | BMF35_RS00035 | -
UTP:ammonia ligase(ADP-forming) | ATP + NH3 + UTP <=> ADP + Phosphate + CTP + 2 H+ | cytosol | 6.3.4.2 | BMF35_RS09910 | -
CTP aminohydrolase | H2O + CTP + H+ => NH3 + UTP | cytosol | 3.5.4.13 | BMF35_RS04680 | -
UTP:L-glutamine amido-ligase (ADP-forming) | H2O + ATP + L-Glutamine + UTP => ADP + Phosphate + L-Glutamate + CTP + 2 H+ | cytosol | 6.3.4.2 | BMF35_RS09910 | -
ATP:UDP phosphotransferase | ATP + UDP <=> ADP + UTP | cytosol | 2.7.4.6 | BMF35_RS00035 | -
2'-Deoxycytidine 5'-monophosphate phosphohydrolase | H2O + dCMP => Phosphate + Deoxycytidine | cytosol | 3.1.3.-, 3.1.3.5 | BMF35_RS00215 | -
Orotidine-5'-phosphate:diphosphate phospho-alpha-D-ribosyl-transferase | PRPP + Orotate => PPi + H+ + Orotidylic acid | cytosol | 2.4.2.10 | BMF35_RS06860 | -
orotidine-5'-phosphate carboxy-lyase (UMP-forming) | H+ + Orotidylic acid => CO2 + UMP | cytosol | 4.1.1.23 | BMF35_RS08120 | -
Uridine 5'-monophosphate phosphohydrolase | H2O + UMP => Phosphate + Uridine | cytosol | 3.1.3.5 | BMF35_RS00215 | -
ATP:UMP phosphotransferase | ATP + H+ + UMP => ADP + UDP | cytosol | 2.7.4.14, 2.7.4.22, 2.7.4.4 | - | -
(S)-Dihydroorotate amidohydrolase | H2O + S-Dihydroorotate <=> H+ + N-Carbamoyl-L-aspartate | cytosol | 3.5.2.3 | BMF35_RS01610 and BMF35_RS06990 | -
Cytidine-5'-monophosphate phosphohydrolase | H2O + CMP => Phosphate + Cytidine | cytosol | 3.1.3.5, 3.1.3.91 | BMF35_RS00215 | -
ITP:cytidine 5'-phosphotransferase | ITP + Cytidine <=> CMP + H+ + IDP | cytosol | 2.7.1.48 | BMF35_RS08220 | -
uracil hydro-lyase (adding D-ribose 5-phosphate;pseudouridine-5'-phosphate-forming) | Uracil + ribose-5-phosphate => H2O + Pseudouridine 5'-phosphate | cytosol | 3.2.-.-, 4.2.1.70 | (BMF35_RS00435 and BMF35_RS11945) or (BMF35_RS01330 and BMF35_RS09190 and BMF35_RS08075 and BMF35_RS01515) | -
P1,P4-bis(5'-uridyl)-tetraphosphate uridylohydrolase | H2O + UppppU => UTP + H+ + UMP | cytosol | 3.6.1.17 | BMF35_RS05955 | -
hydrogen-carbonate:L-glutamine amido-ligase (ADP-forming, carbamate-phosphorylating) | H2O + 2 ATP + L-Glutamine + H2CO3 => 2 ADP + Phosphate + L-Glutamate + 2 H+ + Carbamoylphosphate | cytosol | 6.3.5.5 | BMF35_RS09220 and BMF35_RS09230 | -
Carbamoyl-phosphate:L-aspartate carbamoyltransferase | L-Aspartate + Carbamoylphosphate => Phosphate + H+ + N-Carbamoyl-L-aspartate | cytosol | 2.1.3.2 | BMF35_RS01615 | -

Subsystem: Pyrimidine metabolism